One subsystem of . (ModelSEED/MicrobiomeNotebooks), a genome-scale metabolic model of Collinsella stercoris DSM 13279: 18 reactions and 12 genes.
The model file names no subsystems; reactions are grouped by the subsystem or pathway that their identifiers have in BiGG, VMH, KEGG or MetaCyc, so a group may be only a fragment of its pathway.

reaction | equation | compartment | EC | gene rule | PMID
L-arogenate:NADP+ oxidoreductase | NADP + Pretyrosine -> NADPH + CO2 + L-Tyrosine | cytosol | 1.3.1.78, 1.3.1.79 | NCAOKI_08400 | -
ATP:shikimate 3-phosphotransferase | ATP + Shikimate -> ADP + H+ + 3-phosphoshikimate | cytosol | 2.7.1.71 | NCAOKI_08375 or NCAOKI_09655 | -
Phosphoenolpyruvate:3-phosphoshikimate 5-O-(1-carboxyvinyl)-transferase | Phosphoenolpyruvate + 3-phosphoshikimate <-> Phosphate + 5-O--1-Carboxyvinyl-3-phosphoshikimate | cytosol | 2.5.1.19 | NCAOKI_08390 | -
5-O-(1-Carboxyvinyl)-3-phosphoshikimate phosphate-lyase (chorismate-forming) | 5-O--1-Carboxyvinyl-3-phosphoshikimate -> Phosphate + Chorismate | cytosol | 4.2.3.5 | NCAOKI_08385 | -
Chorismate pyruvatemutase | Chorismate -> Prephenate | cytosol | 5.4.99.5 | NCAOKI_08380 or NCAOKI_08375 or NCAOKI_08380 | -
Prephenate:NAD+ oxidoreductase(decarboxylating) | NAD + Prephenate -> NADH + CO2 + p-hydroxyphenylpyruvate | cytosol | 1.3.1.12 | NCAOKI_08400 or NCAOKI_08390 | -
Prephenate:NADP+ oxidoreductase(decarboxylating) | NADP + Prephenate -> NADPH + CO2 + p-hydroxyphenylpyruvate | cytosol | 1.3.1.13 | NCAOKI_08400 | -
prephenate hydro-lyase (decarboxylating; phenylpyruvate-forming) | H+ + Prephenate -> H2O + CO2 + Phenylpyruvate | cytosol | 4.2.1.51, 4.2.1.91 | NCAOKI_08380 or NCAOKI_08375 or NCAOKI_08380 | -
L-arogenate:2-oxoglutarate aminotransferase | Oxaloacetate + Pretyrosine <-> L-Aspartate + Prephenate | cytosol | 2.6.1.57, 2.6.1.78 | NCAOKI_04710 | -
chorismate pyruvate-lyase (amino-accepting; anthranilate-forming) | NH3 + Chorismate -> Anthranilate + H2O + Pyruvate + H+ | cytosol | 4.1.3.27 | - | -
N-(5-Phospho-D-ribosyl)anthranilate:pyrophosphate phosphoribosyl-transferase | Anthranilate + PRPP -> PPi + H+ + N-5-phosphoribosyl-anthranilate | cytosol | 2.4.2.18 | - | -
N-(5-Phospho-beta-D-ribosyl)anthranilate ketol-isomerase | N-5-phosphoribosyl-anthranilate -> 1-(2-carboxyphenylamino)-1-deoxyribulose 5-phosphate | cytosol | 5.3.1.24 | - | -
1-(2-Carboxyphenylamino)-1-deoxy-D-ribulose-5-phosphate carboxy-lyase(cyclizing) | H+ + 1-(2-carboxyphenylamino)-1-deoxyribulose 5-phosphate -> Indoleglycerol phosphate + H2O + CO2 | cytosol | 4.1.1.48 | - | -
Shikimate:NADP+ 3-oxidoreductase | NADP + Shikimate <-> NADPH + H+ + 3-Dehydroshikimate | cytosol | 1.1.1.25, 1.1.1.282 | NCAOKI_08375 | -
Phosphoenolpyruvate:D-erythrose-4-phosphate C-(1-carboxyvinyl)transferase (phosphate hydrolysing, 2-carboxy-2-oxoethyl-forming) | H2O + Phosphoenolpyruvate + D-Erythrose4-phosphate -> Phosphate + DAHP | cytosol | 2.5.1.54, 4.1.2.15 | NCAOKI_06465 and NCAOKI_08405 | -
2-Dehydro-3-deoxy-D-arabino-heptonate 7-phosphate phosphate-lyase (cyclyzing) | DAHP -> Phosphate + 5-Dehydroquinate | cytosol | 4.2.3.4 | NCAOKI_08395 or NCAOKI_09650 | -
3-Dehydroquinate hydro-lyase | 5-Dehydroquinate -> H2O + 3-Dehydroshikimate | cytosol | 4.2.1.10 | NCAOKI_08370 | -
L-arogenate:NAD+ oxidoreductase | NAD + Pretyrosine -> NADH + CO2 + L-Tyrosine | cytosol | 1.3.1.43, 1.3.1.79 | NCAOKI_08400 | -

Genes: NCAOKI_08400, NCAOKI_08375, NCAOKI_09655, NCAOKI_08390, NCAOKI_08395, NCAOKI_09650, NCAOKI_08380, NCAOKI_08385, NCAOKI_04710, NCAOKI_08370, NCAOKI_06465, NCAOKI_08405

Subsystem: Phenylalanine, tyrosine and tryptophan biosynthesis